Pathway: Biosynthesis of cofactors - Sedimentibacter sp. MB35-C1
KEGG pathway sedm01240
Organism: Sedimentibacter sp. MB35-C1 (Prokaryotes > Bacteria > other Bacillota > Sedimentibacter)
Projected from a reference pathway through KEGG orthologs, so not all of it need apply to this organism.
Only part of this genome's gene assignments is listed here.
Class: Pathway map

Cobalamin biosynthesis, anaerobic, uroporphyrinogen III => sirohydrochlorin => cobyrinate a,c-diamide (module M00924, partly present):
1. Uroporphyrinogen III => Precorrin 2. Reaction R03194.
2. Precorrin 2 => Sirohydrochlorin. Reaction R03947.
3. Sirohydrochlorin => Cobalt-sirohydrochlorin. Reaction R05807.
4. Cobalt-sirohydrochlorin => Cobalt-factor III. Cobalt-sirohydrochlorin + S-Adenosyl-L-methionine <=> Cobalt-factor III + S-Adenosyl-L-homocysteine (R05808, EC 2.1.1.151). Catalysed by precorrin-2/cobalt-factor-2 C20-methyltransferase: cobI (RBQ61_05345).
5. Cobalt-factor III => Cobalt-precorrin 4. S-Adenosyl-L-methionine + Cobalt-factor III + Reduced acceptor <=> S-Adenosyl-L-homocysteine + Cobalt-precorrin 4 + Acceptor (R11580, EC 2.1.1.272). Catalysed by precorrin-3B C17-methyltransferase / cobalt-factor III methyltransferase: cobJ (RBQ61_05350).
6. Cobalt-precorrin 4 => Cobalt-precorrin 5A. Cobalt-precorrin 4 + S-Adenosyl-L-methionine <=> Cobalt-precorrin 5A + S-Adenosyl-L-homocysteine (R05810, EC 2.1.1.271). Catalysed by precorrin-4/cobalt-precorrin-4 C11-methyltransferase: cobM (RBQ61_05315).
7. Cobalt-precorrin 5A => Cobalt-precorrin 5B. Cobalt-precorrin 5A + H2O <=> Cobalt-precorrin 5B + Acetaldehyde (R07772, EC 3.7.1.12). Catalysed by cobalt-precorrin 5A hydrolase: RBQ61_05335.
8. Cobalt-precorrin 5B => Cobalt-precorrin 6. Cobalt-precorrin 5B + S-Adenosyl-L-methionine <=> Cobalt-precorrin 6 + S-Adenosyl-L-homocysteine (R07773, EC 2.1.1.195). Catalysed by cobalt-precorrin-5B (C1)-methyltransferase: cbiD (RBQ61_05310).
9. Cobalt-precorrin 6 => Cobalt-dihydro-precorrin 6. Cobalt-precorrin 6 + NADH + H+ <=> Cobalt-dihydro-precorrin 6 + NAD+ (R05812, EC 1.3.1.106). Catalysed by precorrin-6A/cobalt-precorrin-6A reductase: cobK (RBQ61_05320).
10. Cobalt-dihydro-precorrin 6 => Cobalt-precorrin 7. Cobalt-dihydro-precorrin 6 + S-Adenosyl-L-methionine <=> Cobalt-precorrin 7 + S-Adenosyl-L-homocysteine + CO2 (R07774, EC 2.1.1.196). Catalysed by precorrin-6B C5,15-methyltransferase / cobalt-precorrin-6B C5,C15-methyltransferase: cbiE (RBQ61_05325).
11. Cobalt-precorrin 7 => Cobalt-precorrin 8. Cobalt-precorrin 7 + S-Adenosyl-L-methionine <=> Cobalt-precorrin 8 + S-Adenosyl-L-homocysteine (R07775, EC 2.1.1.289). Catalysed by precorrin-6B C5,15-methyltransferase / cobalt-precorrin-6B C5,C15-methyltransferase: cbiE.
12. Cobalt-precorrin 8 <=> Cobyrinate (R05814, EC 5.4.99.60). Catalysed by precorrin-8X/cobalt-precorrin-8 methylmutase: RBQ61_05340.
13. Cobyrinate => Cob(II)yrinate a,c diamide. Reaction R05815.

Cobalamin biosynthesis, cobyrinate a,c-diamide => cobalamin (module M00122, partly present):
1. Cob(II)yrinate a,c diamide => Adenosyl cobyrinate a,c diamide. 2 ATP + 2 Cob(II)yrinate a,c diamide + [Reduced NADPH---hemoprotein reductase] <=> 2 Triphosphate + 2 Adenosyl cobyrinate a,c diamide + [Oxidized NADPH---hemoprotein reductase] (R12184, EC 2.5.1.17). Catalysed by cob(I)alamin adenosyltransferase: cobO (RBQ61_09800).
2. Adenosyl cobyrinate a,c diamide => Adenosyl cobyrinate hexaamide. Reaction R05225.
3. Adenosyl cobyrinate hexaamide => Adenosyl cobinamide. ATP + Adenosyl cobyrinate hexaamide + (R)-1-Aminopropan-2-ol <=> ADP + Orthophosphate + Adenosyl cobinamide (R07302, EC 6.3.1.10). Catalysed by adenosylcobinamide-phosphate synthase: cbiB (RBQ61_09010).
4. Adenosyl cobinamide => Adenosyl cobinamide phosphate. Adenosyl cobinamide + ATP <=> Adenosyl cobinamide phosphate + ADP (R05221, EC 2.7.1.156). Catalysed by adenosylcobinamide kinase / adenosylcobinamide-phosphate guanylyltransferase: cobU (RBQ61_11800). Alternatively: Adenosyl cobinamide + GTP <=> Adenosyl cobinamide phosphate + GDP (R06558, EC 2.7.1.156). Catalysed by adenosylcobinamide kinase / adenosylcobinamide-phosphate guanylyltransferase: cobU.
* Alternative to steps 3-4: Adenosyl cobyrinate hexaamide => Adenosyl cobinamide phosphate. Adenosyl cobyrinate hexaamide + D-1-Aminopropan-2-ol O-phosphate + ATP <=> Adenosyl cobinamide phosphate + ADP + Orthophosphate (R06529, EC 6.3.1.10). Catalysed by adenosylcobinamide-phosphate synthase: cbiB.
5. Adenosyl cobinamide phosphate => Adenosine-GDP-cobinamide. Adenosyl cobinamide phosphate + GTP <=> Adenosine-GDP-cobinamide + Diphosphate (R05222, EC 2.7.7.62). Catalysed by adenosylcobinamide kinase / adenosylcobinamide-phosphate guanylyltransferase: cobU.
6. New starting compound: Dimethylbenzimidazole => N1-(5-Phospho-alpha-D-ribosyl)-5,6-dimethylbenzimidazole. Reaction R04148.
7. N1-(5-Phospho-alpha-D-ribosyl)-5,6-dimethylbenzimidazole => alpha-Ribazole. Reaction R04594.
8. Adenosine-GDP-cobinamide + alpha-Ribazole => Cobamide coenzyme. Cobamide coenzyme + GMP <=> Adenosine-GDP-cobinamide + alpha-Ribazole (R05223, EC 2.7.8.26). Catalysed by adenosylcobinamide-GDP ribazoletransferase: cobS (RBQ61_11795).

Pimeloyl-ACP biosynthesis, BioC-BioH pathway, malonyl-ACP => pimeloyl-ACP (module M00572, partly present):
1. Malonyl-[acyl-carrier protein] => Malonyl-[acp] methyl ester. Reaction R09543.
2. Malonyl-[acp] methyl ester => 3-Ketoglutaryl-[acp] methyl ester. Malonyl-[acp] methyl ester + Malonyl-[acyl-carrier protein] <=> 3-Ketoglutaryl-[acp] methyl ester + CO2 + Acyl-carrier protein (R10115, EC 2.3.1.179). Catalysed by 3-oxoacyl-[acyl-carrier-protein] synthase II: fabF (RBQ61_04230).
3. 3-Ketoglutaryl-[acp] methyl ester => 3-Hydroxyglutaryl-[acp] methyl ester. 3-Ketoglutaryl-[acp] methyl ester + NADPH + H+ <=> 3-Hydroxyglutaryl-[acp] methyl ester + NADP+ (R10116, EC 1.1.1.100). Catalysed by 3-oxoacyl-[acyl-carrier protein] reductase: fabG (RBQ61_04225), fabG (RBQ61_14740).
4. 3-Hydroxyglutaryl-[acp] methyl ester => Enoylglutaryl-[acp] methyl ester. 3-Hydroxyglutaryl-[acp] methyl ester <=> Enoylglutaryl-[acp] methyl ester + H2O (R10117, EC 4.2.1.59). Catalysed by 3-hydroxyacyl-[acyl-carrier-protein] dehydratase: fabZ (RBQ61_04235).
5. Enoylglutaryl-[acp] methyl ester => Glutaryl-[acp] methyl ester. Reaction R10118.
6. Glutaryl-[acp] methyl ester => 3-Ketopimeloyl-[acp] methyl ester. Glutaryl-[acp] methyl ester + Malonyl-[acyl-carrier protein] <=> 3-Ketopimeloyl-[acp] methyl ester + CO2 + Acyl-carrier protein (R10119, EC 2.3.1.179). Catalysed by 3-oxoacyl-[acyl-carrier-protein] synthase II: fabF.
7. 3-Ketopimeloyl-[acp] methyl ester => 3-Hydroxypimeloyl-[acp] methyl ester. 3-Ketopimeloyl-[acp] methyl ester + NADPH + H+ <=> 3-Hydroxypimeloyl-[acp] methyl ester + NADP+ (R10120, EC 1.1.1.100). Catalysed by 3-oxoacyl-[acyl-carrier protein] reductase: fabG.
8. 3-Hydroxypimeloyl-[acp] methyl ester => Enoylpimeloyl-[acp] methyl ester. 3-Hydroxypimeloyl-[acp] methyl ester <=> Enoylpimeloyl-[acp] methyl ester + H2O (R10121, EC 4.2.1.59). Catalysed by 3-hydroxyacyl-[acyl-carrier-protein] dehydratase: fabZ.
9. Enoylpimeloyl-[acp] methyl ester => Pimeloyl-[acyl-carrier protein] methyl ester. Reaction R10122.
10. Pimeloyl-[acyl-carrier protein] methyl ester => Pimeloyl-[acyl-carrier protein]. Reaction R09725.

Cobalamin biosynthesis, aerobic, uroporphyrinogen III => precorrin 2 => cobyrinate a,c-diamide (module M00925, partly present):
1. Uroporphyrinogen III => Precorrin 2. Reaction R03194.
2. Precorrin 2 => Precorrin 3A. S-Adenosyl-L-methionine + Precorrin 2 <=> S-Adenosyl-L-homocysteine + Precorrin 3A + H+ (R03948, EC 2.1.1.130). Catalysed by precorrin-2/cobalt-factor-2 C20-methyltransferase: cobI.
3. Precorrin 3A => Precorrin 3B. Reaction R05217.
4. Precorrin 3B => Precorrin 4. S-Adenosyl-L-methionine + Precorrin 3B <=> S-Adenosyl-L-homocysteine + Precorrin 4 (R05180, EC 2.1.1.131). Catalysed by precorrin-3B C17-methyltransferase / cobalt-factor III methyltransferase: cobJ.
5. Precorrin 4 => Precorrin 5. S-Adenosyl-L-methionine + Precorrin 4 <=> S-Adenosyl-L-homocysteine + Precorrin 5 (R05181, EC 2.1.1.133). Catalysed by precorrin-4/cobalt-precorrin-4 C11-methyltransferase: cobM.
6. Precorrin 5 => Precorrin 6X. Reaction R05219.
7. Precorrin 6X => Precorrin 6Y. Precorrin 6Y + NADP+ <=> Precorrin 6X + NADPH + H+ (R05150, EC 1.3.1.54). Catalysed by precorrin-6A/cobalt-precorrin-6A reductase: cobK.
8. Precorrin 6Y => Precorrin 8X. 2 S-Adenosyl-L-methionine + Precorrin 6Y <=> 2 S-Adenosyl-L-homocysteine + Precorrin 8X + CO2 (R05149, EC 2.1.1.132). Catalysed by precorrin-6B C5,15-methyltransferase / cobalt-precorrin-6B C5,C15-methyltransferase: cbiE.
9. Precorrin 8X <=> Hydrogenobyrinate (R05177, EC 5.4.99.61). Catalysed by precorrin-8X/cobalt-precorrin-8 methylmutase: RBQ61_05340.
10. Hydrogenobyrinate => Hydrogenobyrinate a,c diamide. Reaction R05224.
11. Hydrogenobyrinate a,c diamide => Cob(II)yrinate a,c diamide. Reaction R05227.

Thiamine biosynthesis, prokaryotes, AIR (+ DXP/tyrosine) => TMP/TPP (module M00127, partly present):
1. Sulfur-carrier protein => Adenylyl-[sulfur-carrier protein]. Reaction R07459.
2. Adenylyl-[sulfur-carrier protein] => Thiocarboxy-[sulfur-carrier protein]. [Enzyme]-S-sulfanylcysteine + Adenylyl-[sulfur-carrier protein] + Reduced acceptor <=> AMP + Thiocarboxy-[sulfur-carrier protein] + [Enzyme]-cysteine + Acceptor (R07461, EC 2.8.1.4). Catalysed by tRNA uracil 4-sulfurtransferase: thiI (RBQ61_10745).
3. New starting compound: L-Tyrosine => Iminoglycine. L-Tyrosine + S-Adenosyl-L-methionine + Reduced acceptor <=> Iminoglycine + 4-Cresol + 5'-Deoxyadenosine + L-Methionine + Acceptor (R10246, EC 4.1.99.19). Catalysed by 2-iminoacetate synthase: hydG (RBQ61_00485).
4. 1-Deoxy-D-xylulose 5-phosphate + Iminoglycine + Thiocarboxy-[sulfur-carrier protein] => 2-[(2R,5Z)-2-Carboxy-4-methylthiazol-5(2H)-ylidene]ethyl phosphate. Reaction R10247.
5. 2-[(2R,5Z)-2-Carboxy-4-methylthiazol-5(2H)-ylidene]ethyl phosphate => 2-(2-Carboxy-4-methylthiazol-5-yl)ethyl phosphate. Reaction R09977.
6. New starting compound: Aminoimidazole ribotide => 4-Amino-2-methyl-5-(phosphooxymethyl)pyrimidine. Aminoimidazole ribotide + S-Adenosyl-L-methionine <=> 4-Amino-2-methyl-5-(phosphooxymethyl)pyrimidine + 5'-Deoxyadenosine + L-Methionine + Formate + CO (R03472, EC 4.1.99.17). Catalysed by phosphomethylpyrimidine synthase: thiC (RBQ61_11600).
7. 4-Amino-2-methyl-5-(phosphooxymethyl)pyrimidine => 4-Amino-5-hydroxymethyl-2-methylpyrimidine diphosphate. ATP + 4-Amino-2-methyl-5-(phosphooxymethyl)pyrimidine <=> ADP + 4-Amino-5-hydroxymethyl-2-methylpyrimidine diphosphate (R04509, EC 2.7.4.7). Catalysed by hydroxymethylpyrimidine/phosphomethylpyrimidine kinase: thiD (RBQ61_10850).
8. 4-Amino-5-hydroxymethyl-2-methylpyrimidine diphosphate + 2-(2-Carboxy-4-methylthiazol-5-yl)ethyl phosphate => Thiamin monophosphate. 4-Amino-5-hydroxymethyl-2-methylpyrimidine diphosphate + 2-(2-Carboxy-4-methylthiazol-5-yl)ethyl phosphate <=> Thiamin monophosphate + Diphosphate + CO2 (R10712, EC 2.5.1.3). Catalysed by thiamine-phosphate pyrophosphorylase: thiE (RBQ61_10350), thiE (RBQ61_10845).
9. Thiamin monophosphate => Thiamin diphosphate. Reaction R00617.

Further reactions:
* L-Glutamate => L-Glutamyl-tRNA(Glu). tRNA(Glu) + L-Glutamate + ATP <=> L-Glutamyl-tRNA(Glu) + Diphosphate + AMP (R05578, EC 6.1.1.17). Catalysed by glutamyl-tRNA synthetase: gltX (RBQ61_05490).
* GTP => 2,5-Diamino-6-(5-phospho-D-ribosylamino)pyrimidin-4(3H)-one. GTP + 4 H2O <=> Formate + 2,5-Diamino-6-(5-phospho-D-ribosylamino)pyrimidin-4(3H)-one + 2 Orthophosphate (R00425, EC 3.5.4.25). Catalysed by 3,4-dihydroxy 2-butanone 4-phosphate synthase / GTP cyclohydrolase II: RBQ61_02920.
* 2,5-Diamino-6-(5-phospho-D-ribosylamino)pyrimidin-4(3H)-one => 5-Amino-6-(5'-phosphoribosylamino)uracil. 2,5-Diamino-6-(5-phospho-D-ribosylamino)pyrimidin-4(3H)-one + H2O <=> 5-Amino-6-(5'-phosphoribosylamino)uracil + Ammonia (R03459, EC 3.5.4.26). Catalysed by diaminohydroxyphosphoribosylaminopyrimidine deaminase / 5-amino-6-(5-phosphoribosylamino)uracil reductase: ribD (RBQ61_02910).
* 5-Amino-6-(5'-phosphoribosylamino)uracil => 5-Amino-6-(5'-phospho-D-ribitylamino)uracil. 5-Amino-6-(5'-phospho-D-ribitylamino)uracil + NADP+ <=> 5-Amino-6-(5'-phosphoribosylamino)uracil + NADPH + H+ (R03458, EC 1.1.1.193). Catalysed by diaminohydroxyphosphoribosylaminopyrimidine deaminase / 5-amino-6-(5-phosphoribosylamino)uracil reductase: ribD.
* D-Ribulose 5-phosphate => L-3,4-Dihydroxybutan-2-one 4-phosphate. D-Ribulose 5-phosphate <=> L-3,4-Dihydroxybutan-2-one 4-phosphate + Formate (R07281, EC 4.1.99.12). Catalysed by 3,4-dihydroxy 2-butanone 4-phosphate synthase / GTP cyclohydrolase II: RBQ61_02920.
* 5-Amino-6-(1-D-ribitylamino)uracil + L-3,4-Dihydroxybutan-2-one 4-phosphate => 6,7-Dimethyl-8-(D-ribityl)lumazine. 5-Amino-6-(1-D-ribitylamino)uracil + L-3,4-Dihydroxybutan-2-one 4-phosphate <=> 6,7-Dimethyl-8-(D-ribityl)lumazine + 2 H2O + Orthophosphate (R04457, EC 2.5.1.78). Catalysed by 6,7-dimethyl-8-ribityllumazine synthase: ribE (RBQ61_02925).
* 3-Hydroxy-L-kynurenine => 3-Hydroxyanthranilate. 3-Hydroxy-L-kynurenine + H2O <=> 3-Hydroxyanthranilate + L-Alanine (R02668, EC 3.7.1.3). Catalysed by kynureninase: kynU (RBQ61_01475).
* Nicotinate D-ribonucleotide => Deamino-NAD+. ATP + Nicotinate D-ribonucleotide <=> Diphosphate + Deamino-NAD+ (R03005, EC 2.7.7.18). Catalysed by nicotinate-nucleotide adenylyltransferase: nadD (RBQ61_09455).
* D-Glucose 1-phosphate => UDP-glucose. UTP + D-Glucose 1-phosphate <=> Diphosphate + UDP-glucose (R00289, EC 2.7.7.9). Catalysed by UTP--glucose-1-phosphate uridylyltransferase: galU (RBQ61_02490).
* 3-Methyl-2-oxobutanoic acid => 2-Dehydropantoate. 5,10-Methylenetetrahydrofolate + 3-Methyl-2-oxobutanoic acid + H2O <=> Tetrahydrofolate + 2-Dehydropantoate (R01226, EC 2.1.2.11). Catalysed by 3-methyl-2-oxobutanoate hydroxymethyltransferase: panB (RBQ61_10020).
* Pantetheine 4'-phosphate => Dephospho-CoA. ATP + Pantetheine 4'-phosphate <=> Diphosphate + Dephospho-CoA (R03035, EC 2.7.7.3). Catalysed by pantetheine-phosphate adenylyltransferase: coaD (RBQ61_10680).
* L-Glutamine => Carbamoyl phosphate. 2 ATP + L-Glutamine + HCO3- + H2O <=> 2 ADP + Orthophosphate + L-Glutamate + Carbamoyl phosphate (R00575, EC 6.3.5.5). Catalysed by carbamoyl-phosphate synthase small subunit: carA (RBQ61_09500).
* Carbamoyl phosphate => N-Carbamoyl-L-aspartate. Carbamoyl phosphate + L-Aspartate <=> Orthophosphate + N-Carbamoyl-L-aspartate (R01397, EC 2.1.3.2). Catalysed by aspartate carbamoyltransferase catalytic subunit: pyrB (RBQ61_03320).
* N-Carbamoyl-L-aspartate => (S)-Dihydroorotate. (S)-Dihydroorotate + H2O <=> N-Carbamoyl-L-aspartate (R01993, EC 3.5.2.3). Catalysed by dihydroorotase: RBQ61_05865.
* Orotate + 5-Phospho-alpha-D-ribose 1-diphosphate => Orotidine 5'-phosphate. Orotidine 5'-phosphate + Diphosphate <=> Orotate + 5-Phospho-alpha-D-ribose 1-diphosphate (R01870, EC 2.4.2.10). Catalysed by orotate phosphoribosyltransferase: pyrE (RBQ61_03295).
* Orotidine 5'-phosphate => UMP. Orotidine 5'-phosphate <=> UMP + CO2 (R00965, EC 4.1.1.23). Catalysed by orotidine-5'-phosphate decarboxylase: pyrF (RBQ61_03310).
* Dethiobiotin => Biotin. Dethiobiotin + Sulfur donor + 2 S-Adenosyl-L-methionine + 2 e- + 2 H+ <=> Biotin + 2 L-Methionine + 2 5'-Deoxyadenosine (R01078, EC 2.8.1.6). Catalysed by biotin synthase: hydE (RBQ61_00490).
* L-Valine <=> 3-Methyl-2-oxobutanoic acid. L-Valine + 2-Oxoglutarate <=> 3-Methyl-2-oxobutanoic acid + L-Glutamate (R01214, EC 2.6.1.42). Catalysed by branched-chain amino acid aminotransferase: RBQ61_17475.
* Dephospho-CoA => CoA. ATP + Dephospho-CoA <=> ADP + CoA (R00130, EC 2.7.1.24). Catalysed by dephospho-CoA kinase: coaE (RBQ61_08595).
* GTP => (8S)-3',8-Cyclo-7,8-dihydroguanosine 5'-triphosphate. GTP + S-Adenosyl-L-methionine + Reduced acceptor <=> (8S)-3',8-Cyclo-7,8-dihydroguanosine 5'-triphosphate + 5'-Deoxyadenosine + L-Methionine + Acceptor (R09394, EC 4.1.99.22). Catalysed by GTP 3',8-cyclase: moaA (RBQ61_12470).
* (8S)-3',8-Cyclo-7,8-dihydroguanosine 5'-triphosphate => Precursor Z. (8S)-3',8-Cyclo-7,8-dihydroguanosine 5'-triphosphate + H2O <=> Precursor Z + Diphosphate (R11372, EC 4.6.1.17). Catalysed by cyclic pyranopterin monophosphate synthase: moaC (RBQ61_12465).
* N6-(1,2-Dicarboxyethyl)-AMP => AMP. N6-(1,2-Dicarboxyethyl)-AMP <=> Fumarate + AMP (R01083, EC 4.3.2.2). Catalysed by adenylosuccinate lyase: purB (RBQ61_11065).
* UMP <=> UDP. ATP + UMP <=> ADP + UDP (R00158, EC 2.7.4.22). Catalysed by uridylate kinase: pyrH (RBQ61_10890).
* Tetrahydrofolate => 5,10-Methylenetetrahydrofolate. 5,10-Methylenetetrahydrofolate + Glycine + H2O <=> Tetrahydrofolate + L-Serine (R00945, EC 2.1.2.1). Catalysed by glycine hydroxymethyltransferase: glyA (RBQ61_03020), glyA (RBQ61_05150).
* (R)-2-Hydroxybutane-1,2,4-tricarboxylate <=> Homoisocitrate (R09720, EC 4.2.1.114). Catalysed by methanogen homoaconitase large subunit: RBQ61_16875.
* (R)-(Homo)2-citrate <=> (-)-threo-Iso(homo)2-citrate (R10391, EC 4.2.1.114). Catalysed by methanogen homoaconitase large subunit: RBQ61_16875.
* (R)-(Homo)3-citrate <=> (-)-threo-Iso(homo)3-citrate (R10394, EC 4.2.1.114). Catalysed by methanogen homoaconitase large subunit: RBQ61_16875.
* 4-Methyl-5-(2-phosphooxyethyl)thiazole + 4-Amino-5-hydroxymethyl-2-methylpyrimidine diphosphate => Thiamin monophosphate. 4-Amino-5-hydroxymethyl-2-methylpyrimidine diphosphate + 4-Methyl-5-(2-phosphooxyethyl)thiazole <=> Diphosphate + Thiamin monophosphate (R03223, EC 2.5.1.3). Catalysed by thiamine-phosphate pyrophosphorylase: thiE.
* 4-Amino-5-hydroxymethyl-2-methylpyrimidine => 4-Amino-2-methyl-5-(phosphooxymethyl)pyrimidine. ATP + 4-Amino-5-hydroxymethyl-2-methylpyrimidine <=> ADP + 4-Amino-2-methyl-5-(phosphooxymethyl)pyrimidine (R03471, EC 2.7.1.49). Catalysed by hydroxymethylpyrimidine/phosphomethylpyrimidine kinase: thiD.
* 5-(2-Hydroxyethyl)-4-methylthiazole => 4-Methyl-5-(2-phosphooxyethyl)thiazole. ATP + 5-(2-Hydroxyethyl)-4-methylthiazole <=> ADP + 4-Methyl-5-(2-phosphooxyethyl)thiazole (R04448, EC 2.7.1.50). Catalysed by hydroxyethylthiazole kinase: thiM (RBQ61_10345), thiM (RBQ61_10840).
* Enzyme N6-(dihydrolipoyl)lysine <=> Enzyme N6-(lipoyl)lysine. Enzyme N6-(dihydrolipoyl)lysine + NAD+ <=> Enzyme N6-(lipoyl)lysine + NADH + H+ (R07618, EC 1.8.1.4). Catalysed by dihydrolipoyl dehydrogenase: lpdA (RBQ61_05020), lpdA (RBQ61_07810), lpdA (RBQ61_09120).
* L-Methionine => S-Adenosyl-L-methionine. Orthophosphate + Diphosphate + S-Adenosyl-L-methionine <=> ATP + L-Methionine + H2O (R00177, EC 2.5.1.6). Catalysed by S-adenosylmethionine synthetase: metK (RBQ61_04385).
* Cob(I)alamin => Cobamide coenzyme. ATP + Cob(I)alamin <=> Triphosphate + Cobamide coenzyme (R01492, EC 2.5.1.17). Catalysed by cob(I)alamin adenosyltransferase: cobO.
* L-Cysteine => [Enzyme]-S-sulfanylcysteine. [Enzyme]-cysteine + L-Cysteine <=> [Enzyme]-S-sulfanylcysteine + L-Alanine (R07460, EC 2.8.1.7). Catalysed by cysteine desulfurase: nifS (RBQ61_09360), RBQ61_10740.
